One subsystem of Path2Models BMID000000140672, a genome-scale metabolic model of Truepera radiovictrix (strain DSM 17093 / CIP 108686 / LMG 22925 / RQ-24): 46 reactions and 17 genes.
The model assigns no subsystems; reactions are grouped by the KEGG pathway of their KEGG reaction, so a group may be only a fragment of its pathway. Arrows are two-way because the pipeline did not curate directions.

1. Acyl-[acyl-carrier-protein],hydrogen-donor:oxygen oxidoreductase, EC 1.14.19.2
   Oleoyl-[acyl-carrier protein] + 2 H2O + an oxidized electron acceptor <-> Octadecanoyl-[acyl-carrier protein] + AH2 + dioxygen  (intracellular)
   Genes: Trad_2440

2. R07765, EC 1.3.1.93
   H(+) + NADH(2-) + (2E)-Octadecenoyl-[acp] <-> Octadecanoyl-[acyl-carrier protein] + NAD(+)  (intracellular)
   Genes: Trad_2823

3. Hexadecanoyl-[acyl-carrier protein]:malonyl-CoA C-acyltransferase(decarboxylating, oxoacyl- and enoyl-reducing), EC 1.3.1.9, 2.3.1.86
   H(+) + NADH(2-) + trans-Hexadec-2-enoyl-[acp] <-> NAD(+) + palmitoyl-[acyl-carrier protein]  (intracellular)
   Genes: Trad_2823

4. R07762, EC 2.3.1.179, 2.3.1.199, 2.3.1.41
   CO(2) + 3-Oxostearoyl-[acp] + holo-[acyl-carrier protein] <-> carboxyacetyl-[acyl-carrier protein] + palmitoyl-[acyl-carrier protein]  (intracellular)
   Genes: Trad_2795

5. R08161, EC 1.14.19.2
   2 H2O + an oxidized electron acceptor + Hexadecenoyl-[acyl-carrier protein] <-> AH2 + dioxygen + palmitoyl-[acyl-carrier protein]  (intracellular)
   Genes: Trad_2440

6. Hexadecanoyl-[acyl-carrier protein:malonyl-CoA C-acyltransferase(decarboxylating, oxoacyl- and enoyl-reducing and thioester-hydrolysing), EC 1.3.1.10, 2.3.1.85
   H(+) + trans-Hexadec-2-enoyl-[acp] + NADPH <-> NADP(+) + palmitoyl-[acyl-carrier protein]  (intracellular)
   Genes: Trad_2823

7. R07763, EC 1.1.1.100
   H(+) + 3-Oxostearoyl-[acp] + NADPH <-> 3-Hydroxyoctadecanoyl-[acp] + NADP(+)  (intracellular)
   Genes: Trad_2167 or Trad_2793

8. R07764, EC 4.2.1.134
   H2O + (2E)-Octadecenoyl-[acp] <-> 3-Hydroxyoctadecanoyl-[acp]  (intracellular)
   Genes: Trad_0313

9. (3R)-3-Hydroxypalmitoyl-[acyl-carrier-protein]:NADP+ oxidoreductase, EC 1.1.1.100, 2.3.1.85, 2.3.1.86
   H(+) + 3-oxopalmitoyl-[acyl-carrier protein] + NADPH <-> (3R)-3-Hydroxypalmitoyl-[acyl-carrier protein] + NADP(+)  (intracellular)
   Genes: Trad_2167 or Trad_2793

10. (3R)-3-Hydroxypalmitoyl-[acyl-carrier-protein] hydro-lyase, EC 2.3.1.85, 2.3.1.86, 4.2.1.59, 4.2.1.61
   H2O + trans-Hexadec-2-enoyl-[acp] <-> (3R)-3-Hydroxypalmitoyl-[acyl-carrier protein]  (intracellular)
   Genes: Trad_0313

11. (3R)-3-Hydroxytetradecanoyl-[acyl-carrier-protein]:NADP+ oxidoreductase, EC 1.1.1.100, 2.3.1.85, 2.3.1.86
   H(+) + 3-Oxotetradecanoyl-[acp] + NADPH <-> (3R)-3-Hydroxytetradecanoyl-[acyl-carrier protein] + NADP(+)  (intracellular)
   Genes: Trad_2167 or Trad_2793

12. (3R)-3-Hydroxypalmitoyl-[acyl-carrier-protein] hydro-lyase, EC 2.3.1.85, 2.3.1.86, 4.2.1.59, 4.2.1.61
   H2O + trans-Tetradec-2-enoyl-[acp] <-> (3R)-3-Hydroxytetradecanoyl-[acyl-carrier protein]  (intracellular)
   Genes: Trad_0313

13. (3R)-3-Hydroxydodecanoyl-[acyl-carrier-protein]:NADP+ oxidoreductase, EC 1.1.1.100, 2.3.1.85, 2.3.1.86
   H(+) + 3-Oxododecanoyl-[acp] + NADPH <-> (R)-3-Hydroxydodecanoyl-[acp] + NADP(+)  (intracellular)
   Genes: Trad_2167 or Trad_2793

14. (3R)-3-Hydroxybutanoyl-[acyl-carrier-protein] hydro-lyase, EC 2.3.1.85, 2.3.1.86, 4.2.1.58, 4.2.1.59, 4.2.1.60, 4.2.1.61
   H2O + trans-Dodec-2-enoyl-[acp] <-> (R)-3-Hydroxydodecanoyl-[acp]  (intracellular)
   Genes: Trad_0313

15. (3R)-3-Hydroxydecanoyl-[acyl-carrier-protein]:NADP+ oxidoreductase, EC 1.1.1.100, 2.3.1.85, 2.3.1.86
   H(+) + 3-Oxodecanoyl-[acp] + NADPH <-> (3R)-3-Hydroxydecanoyl-[acyl-carrier protein] + NADP(+)  (intracellular)
   Genes: Trad_2167 or Trad_2793

16. (3R)-3-Hydroxybutanoyl-[acyl-carrier-protein] hydro-lyase, EC 2.3.1.85, 2.3.1.86, 4.2.1.58, 4.2.1.59, 4.2.1.60, 4.2.1.61
   H2O + trans-Dec-2-enoyl-[acp] <-> (3R)-3-Hydroxydecanoyl-[acyl-carrier protein]  (intracellular)
   Genes: Trad_0313

17. (3R)-3-Hydroxyoctanoyl-[acyl-carrier-protein]:NADP+ oxidoreductase, EC 1.1.1.100, 2.3.1.85, 2.3.1.86
   H(+) + 3-Oxooctanoyl-[acp] + NADPH <-> (3R)-3-Hydroxyoctanoyl-[acyl-carrier protein] + NADP(+)  (intracellular)
   Genes: Trad_2167 or Trad_2793

18. (3R)-3-Hydroxybutanoyl-[acyl-carrier-protein] hydro-lyase, EC 2.3.1.85, 2.3.1.86, 4.2.1.58, 4.2.1.59, 4.2.1.61
   H2O + trans-Oct-2-enoyl-[acp] <-> (3R)-3-Hydroxyoctanoyl-[acyl-carrier protein]  (intracellular)
   Genes: Trad_0313

19. (3R)-3-Hydroxyhexanoyl-[acyl-carrier-protein]:NADP+ oxidoreductase, EC 1.1.1.100, 2.3.1.85, 2.3.1.86
   H(+) + 3-Oxohexanoyl-[acp] + NADPH <-> (R)-3-Hydroxyhexanoyl-[acp] + NADP(+)  (intracellular)
   Genes: Trad_2167 or Trad_2793

20. (3R)-3-Hydroxybutanoyl-[acyl-carrier-protein] hydro-lyase, EC 2.3.1.85, 2.3.1.86, 4.2.1.58, 4.2.1.59
   H2O + trans-Hex-2-enoyl-[acp] <-> (R)-3-Hydroxyhexanoyl-[acp]  (intracellular)
   Genes: Trad_0313

21. (3R)-3-Hydroxybutanoyl-[acyl-carrier protein]:NADP+ oxidoreductase, EC 1.1.1.100, 2.3.1.85, 2.3.1.86
   H(+) + acetoacetyl-[acyl-carrier protein] + NADPH <-> NADP(+) + (3R)-3-Hydroxybutanoyl-[acyl-carrier protein]  (intracellular)
   Genes: Trad_2167 or Trad_2793

22. (3R)-3-Hydroxybutanoyl-[acyl-carrier-protein] hydro-lyase, EC 4.2.1.58, 4.2.1.59
   H2O + But-2-enoyl-[acyl-carrier protein] <-> (3R)-3-Hydroxybutanoyl-[acyl-carrier protein]  (intracellular)
   Genes: Trad_0313

23. Tetradecanoyl-[acyl-carrier protein]:malonyl-CoA C-acyltransferase(decarboxylating, oxoacyl- and enoyl-reducing and thioester-hydrolysing), EC 1.3.1.10, 2.3.1.85
   H(+) + trans-Tetradec-2-enoyl-[acp] + NADPH <-> NADP(+) + myristoyl-[acyl-carrier protein]  (intracellular)
   Genes: Trad_2823

24. Tetradecanoyl-[acyl-carrier protein]:malonyl-[acyl-carrier-protein] C-acyltransferase (decarboxylating), EC 2.3.1.179, 2.3.1.180, 2.3.1.41, 2.3.1.85, 2.3.1.86
   CO(2) + 3-oxopalmitoyl-[acyl-carrier protein] + holo-[acyl-carrier protein] <-> carboxyacetyl-[acyl-carrier protein] + myristoyl-[acyl-carrier protein]  (intracellular)
   Genes: Trad_2795

25. Acyl-[acyl-carrier-protein]:malonyl-[acyl-carrier-protein] C-acyltransferase (decarboxylating), EC 2.3.1.179, 2.3.1.180, 2.3.1.41, 2.3.1.85, 2.3.1.86
   acetyl-[acyl-carrier protein] + carboxyacetyl-[acyl-carrier protein] <-> acetoacetyl-[acyl-carrier protein] + CO(2) + holo-[acyl-carrier protein]  (intracellular)
   Genes: Trad_2622 or Trad_2791 or Trad_2795

26. acetyl-CoA:[acyl-carrier-protein] S-acetyltransferase, EC 2.3.1.179, 2.3.1.180, 2.3.1.38, 2.3.1.41, 2.3.1.85, 2.3.1.86
   CoA + acetyl-[acyl-carrier protein] <-> acetyl-CoA(4-) + holo-[acyl-carrier protein]  (intracellular)
   Genes: Trad_2622 or Trad_2791

27. dodecanoyl-[acyl-carrier-protein]:malonyl-[acyl-carrier-protein] C-acyltransferase (decarboxylating), EC 2.3.1.179, 2.3.1.180, 2.3.1.41, 2.3.1.85, 2.3.1.86
   CO(2) + 3-Oxotetradecanoyl-[acp] + holo-[acyl-carrier protein] <-> carboxyacetyl-[acyl-carrier protein] + a dodecanoyl-[acp]  (intracellular)
   Genes: Trad_2795

28. Dodecanoyl-[acyl-carrier protein]:malonyl-CoA C-acyltransferase(decarboxylating, oxoacyl- and enoyl-reducing), EC 1.3.1.9, 2.3.1.86
   H(+) + NADH(2-) + trans-Dodec-2-enoyl-[acp] <-> a dodecanoyl-[acp] + NAD(+)  (intracellular)
   Genes: Trad_2823

29. Dodecanoyl-[acyl-carrier protein]: malonyl-CoA C-acyltransferase(decarboxylating, oxoacyl- and enoyl-reducing and thioester-hydrolysing), EC 1.3.1.10, 2.3.1.85
   H(+) + trans-Dodec-2-enoyl-[acp] + NADPH <-> NADP(+) + a dodecanoyl-[acp]  (intracellular)
   Genes: Trad_2823

30. Dodecanoyl-[acyl-carrier-protein] hydrolase, EC 3.1.2.14, 3.1.2.21
   H2O + a dodecanoyl-[acp] <-> H(+) + laurate + holo-[acyl-carrier protein]  (intracellular)

31. Decanoyl-[acyl-carrier protein]:malonyl-[acyl-carrier-protein] C-acyltransferase (decarboxylating), EC 2.3.1.179, 2.3.1.180, 2.3.1.41, 2.3.1.85, 2.3.1.86
   CO(2) + 3-Oxododecanoyl-[acp] + holo-[acyl-carrier protein] <-> decanoyl-[acyl-carrier protein] + carboxyacetyl-[acyl-carrier protein]  (intracellular)
   Genes: Trad_2795

32. Decanoyl-[acyl-carrier protein]:malonyl-CoA C-acyltransferase(decarboxylating, oxoacyl- and enoyl-reducing), EC 1.3.1.9, 2.3.1.86
   H(+) + NADH(2-) + trans-Dec-2-enoyl-[acp] <-> decanoyl-[acyl-carrier protein] + NAD(+)  (intracellular)
   Genes: Trad_2823

33. Decanoyl-[acyl-carrier protein]:malonyl-CoA C-acyltransferase(decarboxylating, oxoacyl- and enoyl-reducing and thioester-hydrolysing), EC 1.3.1.10, 2.3.1.85
   H(+) + trans-Dec-2-enoyl-[acp] + NADPH <-> decanoyl-[acyl-carrier protein] + NADP(+)  (intracellular)
   Genes: Trad_2823

34. Octanoyl-[acyl-carrier protein]:malonyl-CoA C-acyltransferase(decarboxylating, oxoacyl- and enoyl-reducing and thioester-hydrolysing), EC 1.3.1.10, 2.3.1.85
   H(+) + trans-Oct-2-enoyl-[acp] + NADPH <-> NADP(+) + octanoyl-[acyl-carrier protein]  (intracellular)
   Genes: Trad_2823

35. Hexanoyl-[acyl-carrier protein]:oxoacyl- and enoyl-reducing and thioester-hydrolysing), EC 1.3.1.10, 2.3.1.85
   H(+) + trans-Hex-2-enoyl-[acp] + NADPH <-> Hexanoyl-[acp] + NADP(+)  (intracellular)
   Genes: Trad_2823

36. hexanoyl-[acyl-carrier protein]:malonyl-[acyl-carrier-protein] C-acyltransferase (decarboxylating), EC 2.3.1.179, 2.3.1.180, 2.3.1.41, 2.3.1.85, 2.3.1.86
   CO(2) + 3-Oxooctanoyl-[acp] + holo-[acyl-carrier protein] <-> carboxyacetyl-[acyl-carrier protein] + Hexanoyl-[acp]  (intracellular)
   Genes: Trad_2795

37. Hexanoyl-[acyl-carrier protein]:malonyl-CoA C-acyltransferase(decarboxylating, oxoacyl- and enoyl-reducing), EC 1.3.1.9, 2.3.1.86
   H(+) + NADH(2-) + trans-Hex-2-enoyl-[acp] <-> Hexanoyl-[acp] + NAD(+)  (intracellular)
   Genes: Trad_2823

38. Tetradecanoyl-[acyl-carrier protein]:malonyl-CoA C-acyltransferase(decarboxylating, oxoacyl- and enoyl-reducing), EC 1.3.1.9, 2.3.1.86
   H(+) + NADH(2-) + trans-Tetradec-2-enoyl-[acp] <-> myristoyl-[acyl-carrier protein] + NAD(+)  (intracellular)
   Genes: Trad_2823

39. Octanoyl-[acyl-carrier protein]:malonyl-CoA C-acyltransferase(decarboxylating, oxoacyl- and enoyl-reducing), EC 1.3.1.9, 2.3.1.86
   H(+) + NADH(2-) + trans-Oct-2-enoyl-[acp] <-> NAD(+) + octanoyl-[acyl-carrier protein]  (intracellular)
   Genes: Trad_2823

40. Butyryl-[acyl-carrier protein]:malonyl-CoA C-acyltransferase(decarboxylating, oxoacyl- and enoyl-reducing), EC 1.3.1.9, 2.3.1.86
   H(+) + NADH(2-) + But-2-enoyl-[acyl-carrier protein] <-> Butyryl-[acp] + NAD(+)  (intracellular)
   Genes: Trad_2823

41. butyryl-[acyl-carrier protein]:malonyl-[acyl-carrier-protein] C-acyltransferase (decarboxylating), EC 2.3.1.179, 2.3.1.180, 2.3.1.41, 2.3.1.85, 2.3.1.86
   CO(2) + 3-Oxohexanoyl-[acp] + holo-[acyl-carrier protein] <-> carboxyacetyl-[acyl-carrier protein] + Butyryl-[acp]  (intracellular)
   Genes: Trad_2795

42. Butyryl-[acyl-carrier protein]:malonyl-CoA C-acyltransferase(decarboxylating, oxoacyl- and enoyl-reducing and thioester-hydrolysing), EC 1.3.1.10
   H(+) + But-2-enoyl-[acyl-carrier protein] + NADPH <-> Butyryl-[acp] + NADP(+)  (intracellular)
   Genes: Trad_2823

43. Octanoyl-[acyl-carrier protein]:malonyl-[acyl-carrier-protein] C-acyltransferase (decarboxylating), EC 2.3.1.179, 2.3.1.180, 2.3.1.41, 2.3.1.85, 2.3.1.86
   CO(2) + 3-Oxodecanoyl-[acp] + holo-[acyl-carrier protein] <-> carboxyacetyl-[acyl-carrier protein] + octanoyl-[acyl-carrier protein]  (intracellular)
   Genes: Trad_2795

44. Malonyl-CoA:[acyl-carrier-protein] S-malonyltransferase, EC 2.3.1.0, 2.3.1.39, 2.3.1.85, 2.3.1.86
   CoA + carboxyacetyl-[acyl-carrier protein] <-> malonyl-CoA(5-) + holo-[acyl-carrier protein]  (intracellular)
   Genes: Trad_2792

45. Acetyl-CoA:carbon-dioxide ligase (ADP-forming), EC 6.4.1.2
   H(+) + malonyl-CoA(5-) + ADP + phosphate <-> acetyl-CoA(4-) + ATP + bicarbonate  (intracellular)
   Genes: Trad_1086 or Trad_1087 or Trad_1115 or Trad_1116

46. Palmitate:CoA ligase (AMP-forming), EC 6.2.1.12, 6.2.1.3
   diphosphate(3-) + AMP + palmitoyl-CoA <-> palmitate + CoA + ATP  (intracellular)
   Genes: Trad_0574 or Trad_0669 or Trad_2360 or Trad_2949

Genes: Trad_2440, Trad_2823, Trad_0313, Trad_2795, Trad_2167, Trad_2793, Trad_2622, Trad_2791, Trad_2792, Trad_0574, Trad_0669, Trad_2360, Trad_2949, Trad_1086, Trad_1087, Trad_1115, Trad_1116

Subsystem: Fatty acid biosynthesis